Path2Models BMID000000142183: beta-Alanine metabolism
Organism: Vibrio parahaemolyticus BB22OP
9 reactions and 8 genes.
The model assigns no subsystems; reactions are grouped by the KEGG pathway of their KEGG reaction, so a group may be only a fragment of its pathway. Arrows are two-way because the pipeline did not curate directions.

1. 4-aminobutanal:NAD+ 1-oxidoreductase (MNXR337_i), EC 1.2.1.-, 1.2.1.19, 1.2.1.3
   H2O + 4-ammoniobutanal + NAD(+) ⇌ 2 H(+) + NADH(2-) + 4-aminobutanoate  (intracellular)
   Genes: VPBB_1562
   KEGG R02549

2. 3-Oxopropanoate:NAD+ oxidoreductase (decarboxylating, CoA-acetylating) (MNXR3607_i), EC 1.2.1.-, 1.2.1.18, 1.2.1.27
   CoA + 3-oxopropanoate + NAD(+) ⇌ NADH(2-) + CO(2) + acetyl-CoA(4-)  (intracellular)
   Genes: VPBB_A0567 or VPBB_A1025
   KEGG R00705

3. 3-Oxopropanoate:NADP+ oxidoreductase (decarboxylating, CoA-acetylating) (MNXR5704_i), EC 1.2.1.-, 1.2.1.18
   CO(2) + acetyl-CoA(4-) + NADPH ⇌ CoA + 3-oxopropanoate + NADP(+)  (intracellular)
   Genes: VPBB_A0567 or VPBB_A1025
   KEGG R00706

4. beta-alanine:2-oxoglutarate aminotransferase (MNXR32735_i), EC 2.6.1.19, 2.6.1.55
   3-oxopropanoate + L-glutamate ⇌ beta-alanine zwitterion + 2-oxoglutarate  (intracellular)
   Genes: VPBB_A0216
   KEGG R00908

5. (R)-Pantoate:beta-alanine ligase (AMP-forming) (MNXR4088_i), EC 6.3.2.1
   H(+) + diphosphate(3-) + AMP + (R)-pantothenate ⇌ beta-alanine zwitterion + ATP + (R)-pantoate  (intracellular)
   Genes: VPBB_2331
   KEGG R02473

6. L-aspartate 1-carboxy-lyase (beta-alanine-forming) (MNXR855_i), EC 4.1.1.11, 4.1.1.15
   H(+) + L-aspartate(1-) ⇌ CO(2) + beta-alanine zwitterion  (intracellular)
   Genes: VPBB_1160
   KEGG R00489

7. 3-aminopropanal:NAD+ oxidoreductase (MNXR938_i), EC 1.2.1.-, 1.2.1.19, 1.2.1.3, 1.2.1.5, 1.2.1.8
   H2O + 3-ammoniopropanal + NAD(+) ⇌ 2 H(+) + NADH(2-) + beta-alanine zwitterion  (intracellular)
   Genes: VPBB_1562
   KEGG R00904

8. L-Alanine:3-oxopropanoate aminotransferase (MNXR738_i), EC 2.6.1.18
   3-oxopropanoate + L-alanine zwitterion ⇌ beta-alanine zwitterion + pyruvate  (intracellular)
   Genes: VPBB_A0216
   KEGG R00907

9. 3-Hydroxypropionyl-CoA hydro-lyase (MNXR4458_i), EC 4.2.1.116, 4.2.1.17
   H2O + acryloyl-CoA(4-) ⇌ 3-hydroxypropanoyl-CoA(4-)  (intracellular)
   Genes: VPBB_0029 or VPBB_2026
   KEGG R03045

Genes: VPBB_1562, VPBB_0029, VPBB_2026, VPBB_A0567, VPBB_A1025, VPBB_A0216, VPBB_2331, VPBB_1160